Nicotinate and nicotinamide metabolism in Mycoplasmoides genitalium G37
Subsystem of 243273.25 (emmamglass/ProbioticsAndWomensHealth), a genome-scale metabolic model of Mycoplasmoides genitalium G37. It holds 10 reactions and 8 genes.
The model file names no subsystems; reactions are grouped by the subsystem or pathway that their identifiers have in BiGG, VMH, KEGG or MetaCyc, so a group may be only a fragment of its pathway.
The model names genes by KEGG entries, such as smf:Smon_0517. These are probably homologs, not this organism's own genes.

- N-Ribosylnicotinamide + ATP <-> ADP + H+ + Nicotinamide ribonucleotide in the cytosol. ATP:N-ribosylnicotinamide 5'-phosphotransferase (EC 2.7.1.22), encoded by smf:Smon_0517.
- Nicotinamide ribonucleotide + H2O <-> Nicotinate ribonucleotide + NH3 in the cytosol. Nicotinamide-D-ribonucleotide amidohydrolase (EC 3.5.1.42), encoded by mge:MG_115.
- ATP + Nicotinate ribonucleotide -> Deamido-NAD + PPi in the cytosol. Atp:Nicotinamide-Nucleotide Adenylyltransferase, Nucleus (EC 2.7.7.1, 2.7.7.18), encoded by smf:Smon_0517 or mge:MG_240.
- ATP + NH3 + Deamido-NAD -> NAD + PPi + AMP + 2 H+ in the cytosol. Nad(+) Synthetase (EC 6.3.1.5, 6.3.5.1), encoded by mge:MG_383.
- PPi + Nicotinate ribonucleotide <-> PRPP + Niacin in the cytosol. Nicotinate Phosphoribosyltransferase (EC 2.4.2.11), encoded by aaxa:NCTC10138_01451.
- PRPP + Nicotinamide -> PPi + Nicotinamide ribonucleotide in the cytosol. Nicotinamide-D-Ribonucleotide:Diphosphate Phospho-Alpha-D-Ribosyltransferase (EC 2.4.2.12), encoded by mge:MG_037.
- ATP + Nicotinamide ribonucleotide <-> NAD + PPi in the cytosol. Atp:Nicotinamide-Nucleotide Adenylyltransferase, Nucleus (EC 2.7.7.1, 2.7.7.18), encoded by smf:Smon_0517 or mge:MG_240.
- Nicotinate D-ribonucleoside + Phosphate <-> Niacin + H+ + Ribose 1-phosphate in the cytosol. Nicotinate D-ribonucleoside:orthophosphate ribosyltransferase (EC 2.4.2.1), encoded by mge:MG_049.
- Phosphate + N-Ribosylnicotinamide <-> Nicotinamide + H+ + Ribose 1-phosphate in the cytosol. N-Ribosylnicotinamide:orthophosphate ribosyltransferase (EC 2.4.2.1), encoded by mge:MG_049.
- ATP + NAD <-> NADP + ADP + H+ in the cytosol. Rxnbwi-19.X (EC 2.7.1.23), encoded by mge:MG_128.

Genes: mge:MG_115, smf:Smon_0517, mge:MG_240, mge:MG_049, aaxa:NCTC10138_01451, mge:MG_383, mge:MG_037, mge:MG_128